AGORA 1.03 Brevibacterium linens BL2: Peptide metabolism
Organism: Brevibacterium linens BL2
18 reactions and 7 genes.

1. Hydrolysis of L-alanyl-L-aspartate
   L-alanyl-L-aspartate + H2O <=> L-alanine + L-aspartate(1-)  (cytosol)
   Genes: (g.878.peg.1792 or g.878.peg.2108 or g.878.peg.2375) or g.878.peg.2519 or (g.878.peg.1021 or g.878.peg.1160) or g.878.peg.3286

2. Hydrolysis of L-alanyl-L-glutamine
   L-alanyl-L-glutamine + H2O <=> L-alanine + L-glutamine  (cytosol)
   Genes: (g.878.peg.2375 or g.878.peg.2108 or g.878.peg.1792) or g.878.peg.2519 or (g.878.peg.1021 or g.878.peg.1160) or g.878.peg.3286

3. Hydrolysis of L-alanyl-L-glutamate
   L-alanyl-L-glutamate + H2O <=> L-alanine + L-glutamate(1-)  (cytosol)
   Genes: (g.878.peg.1792 or g.878.peg.2375 or g.878.peg.2108) or g.878.peg.2519 or (g.878.peg.1021 or g.878.peg.1160) or g.878.peg.3286

4. Hydrolysis of L-alanylglycine
   L-alanylglycine + H2O <=> L-alanine + Glycine  (cytosol)
   Genes: (g.878.peg.2108 or g.878.peg.2375 or g.878.peg.1792) or g.878.peg.2519 or (g.878.peg.1021 or g.878.peg.1160) or g.878.peg.3286

5. Hydrolysis of L-alanyl-L-histidine
   L-alanyl-L-histidine + H2O <=> L-alanine + L-histidine  (cytosol)
   Genes: (g.878.peg.1792 or g.878.peg.2375 or g.878.peg.2108) or g.878.peg.2519 or (g.878.peg.1021 or g.878.peg.1160) or g.878.peg.3286

6. Hydrolysis of L-alanyl-L-leucine
   L-alanyl-L-leucine + H2O <=> L-alanine + L-leucine  (cytosol)
   Genes: (g.878.peg.2108 or g.878.peg.2375 or g.878.peg.1792) or g.878.peg.2519 or (g.878.peg.1021 or g.878.peg.1160) or g.878.peg.3286

7. Hydrolysis of L-alanyl-L-threonine
   L-alanyl-L-threonine + H2O <=> L-alanine + L-threonine  (cytosol)
   Genes: (g.878.peg.1792 or g.878.peg.2108 or g.878.peg.2375) or g.878.peg.2519 or (g.878.peg.1021 or g.878.peg.1160) or g.878.peg.3286

8. Hydrolysis of L-methionyl-L-alanine
   H2O + L-methionyl-L-alanine <=> L-alanine + L-methionine  (cytosol)
   Genes: (g.878.peg.1792 or g.878.peg.2375 or g.878.peg.2108) or g.878.peg.2519 or (g.878.peg.1021 or g.878.peg.1160) or g.878.peg.3286

9. Hydrolysis of Glycyl-L-methionine
   Glycyl-L-methionine + H2O <=> Glycine + L-methionine  (cytosol)
   Genes: (g.878.peg.1792 or g.878.peg.2108 or g.878.peg.2375) or g.878.peg.2519 or (g.878.peg.1021 or g.878.peg.1160) or g.878.peg.3286

10. Hydrolysis of Glycyl-L-asparagine
   Glycyl-L-asparagine + H2O <=> L-asparagine + Glycine  (cytosol)
   Genes: (g.878.peg.2108 or g.878.peg.2375 or g.878.peg.1792) or g.878.peg.2519 or (g.878.peg.1160 or g.878.peg.1021) or g.878.peg.3286

11. Hydrolysis of Glycyl-L-aspartate
   Glycyl-L-aspartate + H2O <=> L-aspartate(1-) + Glycine  (cytosol)
   Genes: (g.878.peg.1792 or g.878.peg.2375 or g.878.peg.2108) or g.878.peg.2519 or (g.878.peg.1160 or g.878.peg.1021) or g.878.peg.3286

12. Hydrolysis of Glycyl-L-glutamine
   Glycyl-L-glutamine + H2O <=> L-glutamine + Glycine  (cytosol)
   Genes: (g.878.peg.1792 or g.878.peg.2375 or g.878.peg.2108) or g.878.peg.2519 or (g.878.peg.1160 or g.878.peg.1021) or g.878.peg.3286

13. Hydrolysis of Glycyl-L-glutamate
   Glycyl-L-glutamate + H2O <=> L-glutamate(1-) + Glycine  (cytosol)
   Genes: (g.878.peg.2108 or g.878.peg.2375 or g.878.peg.1792) or g.878.peg.2519 or (g.878.peg.1021 or g.878.peg.1160) or g.878.peg.3286

14. Hydrolysis of Glycylleucine, EC 3.4.11.2
   Glycylleucine + H2O <=> Glycine + L-leucine  (cytosol)
   Genes: (g.878.peg.1792 or g.878.peg.2108 or g.878.peg.2375) or g.878.peg.2519 or (g.878.peg.1021 or g.878.peg.1160) or g.878.peg.3286

15. Hydrolysis of Glycylphenylalanine, EC 3.4.11.2, 3.4.13
   Glycylphenylalanine + H2O <=> Glycine + L-phenylalanine  (cytosol)
   Genes: (g.878.peg.2375 or g.878.peg.2108 or g.878.peg.1792) or g.878.peg.2519 or (g.878.peg.1021 or g.878.peg.1160) or g.878.peg.3286

16. Hydrolysis of Prolylglycine, EC 3.4.13.18
   Glycylproline + H2O <=> Glycine + L-proline  (cytosol)
   Genes: (g.878.peg.1792 or g.878.peg.2375 or g.878.peg.2108) or g.878.peg.2519 or (g.878.peg.1021 or g.878.peg.1160) or g.878.peg.3286

17. Hydrolysis of Glycyl-L-tyrosine
   Glycyl-L-tyrosine + H2O <=> Glycine + L-tyrosine  (cytosol)
   Genes: (g.878.peg.2375 or g.878.peg.2108 or g.878.peg.1792) or g.878.peg.2519 or (g.878.peg.1021 or g.878.peg.1160) or g.878.peg.3286

18. Gly-Cys aminopeptidase
   Gly-Cys + H2O => L-cysteine + Glycine  (cytosol)
   Genes: (g.878.peg.1792 or g.878.peg.2375 or g.878.peg.2108) or g.878.peg.2519 or (g.878.peg.1160 or g.878.peg.1021) or g.878.peg.3286